adenosine nucleotides degradation II in an organism or community that the file does not name
Subsystem of output_orthofinder_from_IAI1 (PaulineGHG/aucomana), a genome-scale metabolic model of an organism or community that the file does not name. It holds 5 reactions and 5 genes.

1. bifunctional UDP-sugar hydrolase and 5'-nucleotidase (AMP-DEPHOSPHORYLATION-RXN)
   AMP + H2O → adenosine + phosphate  (cytosol)
   Genes: SF0425

2. adenosine deaminase (ADENODEAMIN-RXN)
   adenosine + H+ + H2O → inosine + ammonium  (cytosol)
   Genes: SF1648

3. purine-nucleoside phosphorylase (INOPHOSPHOR-RXN)
   inosine + phosphate ⇌ hypoxanthine + α-D-ribose-1-phosphate  (cytosol)
   Genes: SF4416

4. xanthine dehydrogenase (RXN-7682)
   hypoxanthine + NAD+ + H2O → xanthine + NADH + H+  (cytosol)
   Genes: (SF2868) or (SF2869)

5. xanthine dehydrogenase (RXN0-901)
   xanthine + H2O + NAD+ ⇌ urate + NADH + H+  (cytosol)
   Genes: (SF2868) or (SF2869)